EintestinalisATCC50506 (maureencarey/paradigm): genome-scale metabolic model of an organism or community that the file does not name
File gf_EintestinalisATCC50506.xml in the GitHub repository maureencarey/paradigm.

The model has 835 reactions, 837 metabolites and 174 genes. Metabolites by compartment: cytosol 685, extracellular space 140, periplasm 8, compartment g 1, mitochondrion 1, chloroplast 1, extracellular 1.
The model file names no subsystems; reactions are grouped by the subsystem or pathway that their identifiers have in BiGG, VMH, KEGG or MetaCyc, so a group may be only a fragment of its pathway.

Subsystems (reactions, genes):
- Exchange and demand reactions: 141, 0
- Transport: 112, 17
- Reactions with no subsystem: 65, 18
- Glycerolipid metabolism: 55, 4
- Transport, extracellular: 47, 6
- Nucleotide Salvage Pathway: 45, 19
- Cofactor and Prosthetic Group Biosynthesis: 31, 22
- Glycerophospholipid metabolism: 30, 9
- tRNA charging: 20, 22
- Cell Envelope Biosynthesis: 19, 7
- Tyrosine, Tryptophan, and Phenylalanine Metabolism: 16, 1
- Alternate Carbon Metabolism: 14, 12
- Phospholipid Biosynthesis: 14, 11
- Membrane Lipid Metabolism: 12, 1
- Glycolysis / Gluconeogenesis: 12, 12
- Pentose phosphate pathway: 8, 7
- Glycine and Serine Metabolism: 7, 4
- Oxidative Phosphorylation: 7, 8
- Fatty acid activation: 7, 1
- Transport, Inner Membrane: 7, 1
- Phosphoglycerolipid metabolism: 7, 0
- Purine and Pyrimidine Biosynthesis: 6, 7
- Energy Metabolism: 6, 1
- Folate Metabolism: 5, 3
- Sphingolipid metabolism: 5, 3
- Valine, leucine and isoleucine degradation: 5, 4
- Cysteine Metabolism: 5, 6
- Methionine Metabolism: 5, 1
- Nucleotides: 4, 3
- Lipids: 4, 2
- Valine, leucine, and isoleucine metabolism: 4, 1
- Wood Ljungadhl Pathway: 4, 0
- Methylglyoxal Metabolism: 3, 2
- Glutamate metabolism: 3, 2
- Nucleotide Metabolism: 3, 3
- Lipid & Cell Wall Metabolism: 3, 2
- Fructose and mannose metabolism: 3, 2
- Fatty Acid Metabolism: 3, 1
- Central Metabolism: 3, 1
- Folate biosynthesis: 3, 1
- Amino Acid Metabolism: 3, 0
- Lipopolysaccharide Biosynthesis / Recycling: 2, 1
- Biomass and maintenance functions: 2, 5
- Aminosugars metabolism: 2, 2
- Sterol Biosynthesis: 2, 2
- Alanine and Aspartate Metabolism: 2, 1
- Glutathione metabolism: 2, 1
- Cholesterol metabolism: 2, 2
- Membrane Metabolism: 2, 1
- Pyrimidine metabolism: 2, 1
- Phospholipid Metabolism: 2, 2
- One carbon pool by folate: 2, 1
- Fatty Acid Degradation: 2, 1
- Calvin cycle/Pentose phosphate pathway: 2, 0
- R Group Synthesis: 2, 0
- Teichoic acid biosynthesis: 1, 2
- iron metabolism: 1, 2
- Gluconeogenesis: 1, 1
- ATP-driven transport: 1, 1
- Drug metabolism - other enzymes: 1, 1
- Benzoate degradation: 1, 1
- Pyruvate metabolism: 1, 1
- ROS Detoxification: 1, 1
- Cofactor and Prosthetic Group Metabolism: 1, 2
- Pentose and glucuronate interconversions: 1, 1
- Riboflavin metabolism: 1, 1
- Fatty acid biosynthesis: 1, 1
- Xylose Metabolism: 1, 1
- ORN transport: 1, 1
- tRNA Metabolism: 1, 1
- Transport, chloroplast: 1, 1
- Transport, mitochondria: 1, 1
- Amino sugar and nucleotide sugar metabolism: 1, 1
- Phosphate and sulfur: 1, 1
- Threonine and Lysine Metabolism: 1, 1
- Other Amino Acid Metabolism: 1, 1
- Purine metabolism: 1, 1
- Transport, Golgi Apparatus: 1, 1
- Quinone Biosynthesis: 1, 1
- Glycine, serine and threonine metabolism: 1, 1
- Nitrite metabolism: 1, 1
- Arginine and proline metabolism: 1, 1
- Anaplerotic Reactions: 1, 1
- Lipid Metabolism: 1, 1
- Translation: 1, 1
- N-Glycan biosynthesis: 1, 1
- Alternate Carbon, Butanediol Metabolism: 1, 2
- Redox Metabolism: 1, 0
- Pyruvate metabolism;Glyoxylate metabolism: 1, 0
- Selenoamino acid metabolism: 1, 0
- Amino acids and related molecules: 1, 0
- Starch and sucrose metabolism: 1, 0
- Glycolysis/Gluconeogensis/Butanoate metabolism: 1, 0
- Intracellular demand: 1, 0
- Histidine metabolism: 1, 0
- SOB reactions: 1, 0
- Phenylalanine, tyrosine and tryptophan biosynthesis: 1, 0
- Glyoxylate Metabolism: 1, 0
- Nitrogen metabolism: 1, 0
- PHB byosynthesis: 1, 0
- Butanoate metabolism: 1, 0
- Amino acid metabolism: Valine, Leucine and Isoleucine biosynthesis: 1, 0
- Fatty acid elongation: 1, 0
- Pyruvate Met: 1, 0
- Secondary transporters: 1, 0
- Glyoxylate and dicarboxylate metabolism: 1, 0

Biomass reaction generic_biomass: 0.1364 L-Alanine + 0.1349 L-Arginine + 0.6245 L-Asparagine + 0.2994 L-Aspartate + 60.01 ATP + 0.0674 L-Cysteine + 0.1353 L-Glutamine + 0.3505 L-Glutamate + 0.1827 Glycine + 0.1063 L-Histidine + 0.3566 L-Isoleucine + 0.3405 L-Leucine + 0.5124 L-Lysine + 0.1019 L-Methionine + 0.1823 L-Phenylalanine + 0.1085 L-Proline + 0.3055 L-Serine + 0.2045 L-Threonine + 0.02095 L-Tryptophan + 0.1379 L-Tyrosine + 0.203 L-Valine => 59.81 ADP + biomass + 59.81 H+ + 59.806 Phosphate

Biomass reaction protein aggregate reaction for biomass: 0.1364 L-Alanyl-tRNA(Ala) + 0.1349 L-Arginyl-tRNA(Arg) + 0.6245 L-Asparaginyl-tRNA(Asn) + 0.2994 L-Aspartyl-tRNA(Asp) + 0.0674 L-Cysteinyl-tRNA(Cys) + 0.1 N Formylmethionyl tRNA + 0.1353 L-Glutaminyl-tRNA(Gln) + 0.3505 L-Glutamyl-tRNA(Glu) + 0.1827 Glycyl-tRNA(Gly) + 0.1063 L-Histidyl-tRNA(His) + 0.3566 L-Isoleucyl-tRNA(Ile) + 0.3405 L-Leucyl-tRNA(Leu) + 0.5124 L-Lysine-tRNA (Lys) + 0.1019 L-Methionyl-tRNA (Met) + 0.1823 L-Phenylalanyl-tRNA(Phe) + 0.1085 L-Prolyl-tRNA(Pro) + 0.3055 L-Seryl-tRNA(Ser) + 0.2045 L-Threonyl-tRNA(Thr) + 0.02095 L-Tryptophanyl-tRNA(Trp) + 0.1379 L-Tyrosyl-tRNA(Tyr) + 0.203 L-Valyl-tRNA(Val) => protein